One subsystem of 1809.26 (emmamglass/ProbioticsAndWomensHealth), a genome-scale metabolic model of Mycobacterium ulcerans: 8 reactions and 42 genes.
The model file names no subsystems; reactions are grouped by the subsystem or pathway that their identifiers have in BiGG, VMH, KEGG or MetaCyc, so a group may be only a fragment of its pathway.
Gene identifiers with a prefix, such as mul:MUL_0756, appear to be sequence matches in KEGG and can belong to other species.

reaction | equation | compartment | EC | gene rule | PMID
3-hydroxy-5-methylhex-4-enoyl-CoA hydro-lyase | (2E)-5-Methylhexa-2,4-dienoyl-CoA + H2O <=> 3-Hydroxy-5-methylhex-4-enoyl-CoA | cytosol | 4.2.1.-, 4.2.1.17 | mul:MUL_0756 or sdf:ACG33_12435 or mul:MUL_4076 or mul:MUL_4708 or mul:MUL_0210 or mul:MUL_1899 or mul:MUL_4113 or mul:MUL_0754 or mul:MUL_0295 or mmae:MMARE11_04330 or mul:MUL_0236 or mmi:MMAR_2863 or mul:MUL_0359 or mcht:MCHIJ_42380 or mmi:MMAR_4758 or mmae:MMARE11_22000 or mul:MUL_1114 or fal:FRAAL4766 or mmi:MMAR_5329 or mli:MULP_05221 or mhas:MHAS_00736 or mli:MULP_04986 or mli:MULP_04610 or mmae:MMARE11_50640 or mul:MUL_0985 or mmae:MMARE11_47820 or mul:MUL_1414 or stri:C7M71_000520 or mli:MULP_04184 or mul:MUL_3313 or mul:MUL_0713 | -
3-hydroxy-5-methylhex-4-enoyl-CoA:NAD+ oxidoreductase | NAD + 3-Hydroxy-5-methylhex-4-enoyl-CoA <=> 5-Methyl-3-oxo-4-hexenoyl-CoA + NADH + H+ | cytosol | 1.1.1.35 | mul:MUL_0295 | -
3-methylcrotonyl-CoA:acetyl-CoA C-acyltransferase | CoA + 5-Methyl-3-oxo-4-hexenoyl-CoA <=> Acetyl-CoA + Dimethylacryloyl-CoA | cytosol | 2.3.1.-, 2.3.1.16 | mmi:MMAR_4788 or mul:MUL_2143 or mul:MUL_4955 or mul:MUL_0971 or mul:MUL_2563 | -
7-methyl-3-oxo-6-octenoyl-CoA:acetyl-CoA C-acyltransferase | 7-Methyl-3-oxo-6-octenoyl-CoA + CoA <=> 5-Methylhex-4-enoyl-CoA + Acetyl-CoA | cytosol | 2.3.1.-, 2.3.1.16 | mmi:MMAR_4788 or mul:MUL_2143 or mul:MUL_4955 or mul:MUL_0971 or mul:MUL_2563 | -
rxn07876 | (R)-(+)-Citronellal + H2O + NAD <=> Citronellate + NADH + 2 H+ | cytosol | 1.2.1.- | mmi:MMAR_1333 or noa:BKM31_49855 | -
rxn07885 | (S)-(-)-Citronellal + H2O + NAD <=> NADH + 2 H+ + Citronellate | cytosol | 1.2.1.- | mmi:MMAR_1333 or noa:BKM31_49855 | -
citronellyl-CoA ligase | ATP + CoA + Citronellate => Citronellyl-CoA + PPi + AMP + H+ | cytosol | 6.2.1.- | saln:SALB1_1781 or pmk:MDS_2022 or pall:UYA_10235 | -
3-Hydroxy-3-(4-Methylpent-3-En-1-Yl)Glutaryl-Coa Acetate-Lyase (7-Methyl-3-Oxooct-6-Enoyl-Coa-Forming) | 3-Hydroxy-3-(4-methylpent-3-en-1-yl)glutaryl-CoA <=> 7-Methyl-3-oxo-6-octenoyl-CoA + Acetate | cytosol | 4.1.3.26, 4.1.3.4 | mul:MUL_2447 | -

Genes: mul:MUL_0756, sdf:ACG33_12435, mul:MUL_4076, mul:MUL_4708, mul:MUL_0210, mul:MUL_1899, mul:MUL_4113, mul:MUL_0754, mul:MUL_0295, mmae:MMARE11_04330, mul:MUL_0236, mmi:MMAR_2863, mul:MUL_0359, mcht:MCHIJ_42380, mmi:MMAR_4758, mmae:MMARE11_22000, mul:MUL_1114, fal:FRAAL4766, mmi:MMAR_5329, mli:MULP_05221, mhas:MHAS_00736, mli:MULP_04986, mli:MULP_04610, mmae:MMARE11_50640, mul:MUL_0985, mmae:MMARE11_47820, mul:MUL_1414, stri:C7M71_000520, mli:MULP_04184, mul:MUL_3313, mul:MUL_0713, mmi:MMAR_1333, noa:BKM31_49855, saln:SALB1_1781, pmk:MDS_2022, pall:UYA_10235, mmi:MMAR_4788, mul:MUL_2143, mul:MUL_4955, mul:MUL_0971, mul:MUL_2563, mul:MUL_2447

Subsystem: Geraniol degradation